SRR9220362.asm1 (Gibbons-Lab/2021_microbiome_course_data): Threonine and Lysine Metabolism
Organism: an organism or community that the file does not name
16 reactions and 20 genes.
The model file names no subsystems; reactions are grouped by the subsystem or pathway that their identifiers have in BiGG, VMH, KEGG or MetaCyc, so a group may be only a fragment of its pathway.

1. Aspartate kinase, EC 2.7.2.4
   L-Aspartate + ATP ⇌ 4-Phospho-L-aspartate + ADP  (cytosol)
   Genes: k141_16_120 or k141_18_42
   Rhea 23776, 23777; KEGG R00480; MetaNetX MNXR96085

2. Aspartate-semialdehyde dehydrogenase, EC 1.2.1.11
   L-Aspartate 4-semialdehyde + NADP+ + Phosphate ⇌ 4-Phospho-L-aspartate + H+ + NADPH  (cytosol)
   Genes: k141_16_122
   Rhea 24284, 24285; KEGG R02291; MetaNetX MNXR96039

3. L-allo-threonine dehydrogenase, EC 1.1.1.381
   L-Allo-threonine + NADP+ ⇌ L-2-Amino-3-oxobutanoate + H+ + NADPH  (cytosol)
   Rhea 30055, 30056; KEGG R10851; MetaNetX MNXR96121

4. Homoserine dehydrogenase (NADPH), EC 1.1.1.3
   L-Homoserine + NADP+ ⇌ L-Aspartate 4-semialdehyde + H+ + NADPH  (cytosol)
   Genes: k141_14_61 or k141_16_120
   Rhea 15761, 15762; KEGG R01775; MetaNetX MNXR100734

5. Dihydrodipicolinate synthase
   L-Aspartate 4-semialdehyde + Pyruvate → 2,3-Dihydrodipicolinate + 2 H2O + H+  (cytosol)
   Genes: k141_18_21
   Rhea 14845, 14846; MetaNetX MNXR125801

6. Dihydrodipicolinate reductase (NADPH), EC 1.3.1.26
   2,3-Dihydrodipicolinate + H+ + NADPH → NADP+ + 2,3,4,5-Tetrahydrodipicolinate  (cytosol)
   Genes: k141_18_24
   MetaNetX MNXR134418

7. Tetrahydrodipicolinate succinylase, EC 2.3.1.117
   H2O + Succinyl-CoA + 2,3,4,5-Tetrahydrodipicolinate → CoA + N-Succinyl-2-L-amino-6-oxoheptanedioate  (cytosol)
   Genes: k141_24_33
   Rhea 17325, 17326; KEGG R04365; MetaNetX MNXR104806

8. Succinyldiaminopimelate transaminase, EC 2.6.1.17
   2-Oxoglutarate + N-Succinyl-LL-2,6-diaminoheptanedioate ⇌ L-Glutamate + N-Succinyl-2-L-amino-6-oxoheptanedioate  (cytosol)
   Genes: k141_16_183 or k141_19_13 or k141_5_39 or k141_5_515 or k141_8_159
   Rhea 11960, 11961; KEGG R04475; MetaNetX MNXR104301

9. Homoserine kinase, EC 2.7.1.39
   ATP + L-Homoserine → ADP + H+ + O-Phospho-L-homoserine  (cytosol)
   Genes: k141_14_62
   Rhea 13985, 13986; KEGG R01771; MetaNetX MNXR100737

10. Threonine synthase, EC 4.2.3.1
   H2O + O-Phospho-L-homoserine → Phosphate + L-Threonine  (cytosol)
   Genes: k141_5_480
   Rhea 10840, 10841; KEGG R01466; MetaNetX MNXR104846

11. Threonine aldolase, EC 4.1.2.48, 4.1.2.5
   L-Threonine → Acetaldehyde + Glycine  (cytosol)
   Genes: k141_5_479 or k141_5_70
   Rhea 19625, 19626; KEGG R00751; MetaNetX MNXR104833

12. Phospho-L-threonine phosphatase (periplasmic), EC 3.1.3
   H2O + L-Threonine O-3-phosphate → Phosphate + L-Threonine  (periplasm)
   Genes: k141_22_17
   Rhea 30579, 30580; MetaNetX MNXR103332

13. Succinyl-diaminopimelate desuccinylase, EC 3.5.1.18
   H2O + N-Succinyl-LL-2,6-diaminoheptanedioate → LL-2,6-Diaminoheptanedioate + Succinate  (cytosol)
   Genes: k141_16_227
   Rhea 22608, 22609; KEGG R02734; MetaNetX MNXR104300

14. Diaminopimelate epimerase, EC 5.1.1.7
   LL-2,6-Diaminoheptanedioate ⇌ Meso-2,6-Diaminoheptanedioate  (cytosol)
   Genes: k141_8_206
   Rhea 15393, 15394; KEGG R02735; MetaNetX MNXR97143

15. Diaminopimelate decarboxylase, EC 4.1.1.20
   Meso-2,6-Diaminoheptanedioate + H+ → CO2 + L-Lysine  (cytosol)
   Genes: k141_14_60
   Rhea 15101, 15102; KEGG R00451; MetaNetX MNXR97141

16. L-allo-Threonine Aldolase
   L-Allo-threonine → Acetaldehyde + Glycine  (cytosol)
   Genes: k141_5_479

Genes: k141_16_122, k141_16_120, k141_18_42, k141_14_60, k141_8_206, k141_18_24, k141_18_21, k141_14_61, k141_14_62, k141_22_17, k141_16_227, k141_16_183, k141_19_13, k141_5_39, k141_5_515, k141_8_159, k141_24_33, k141_5_479, k141_5_70, k141_5_480